A KEGG organism pathway
Organism: Mycobacterium sp. JLS (Prokaryotes > Bacteria > Actinomycetota > Mycobacterium)
The steps and any description are KEGG's general ones. This genome's genes are matched to them by orthology.

Reactions
* 2-Amino-3-carboxymuconate semialdehyde => 2-Aminomuconate semialdehyde. 2-Amino-3-carboxymuconate semialdehyde <=> 2-Aminomuconate semialdehyde + CO2 (R04323, EC 4.1.1.45). Catalysed by aminocarboxymuconate-semialdehyde decarboxylase: Mjls_4213.
* 2-Aminomuconate semialdehyde => 2-Aminomuconate. 2-Aminomuconate semialdehyde + NAD+ + H2O <=> 2-Aminomuconate + H+ + NADH (R03889, EC 1.2.1.32). Catalysed by aminomuconate-semialdehyde/2-hydroxymuconate-6-semialdehyde dehydrogenase: Mjls_4206.
* 3-Hydroxyanthranilate => Cinnavalininate. 2 3-Hydroxyanthranilate + 4 Oxygen <=> Cinnavalininate + 2 Superoxide + 2 Hydrogen peroxide + 2 H+ (R02670, EC 1.11.1.21, 1.11.1.6). Catalysed by catalase: Mjls_5439; catalase-peroxidase: Mjls_2713.
* Indole-3-acetaldehyde => Indole-3-acetate. Indole-3-acetaldehyde + NAD+ + H2O <=> Indole-3-acetate + NADH + H+ (R02678, EC 1.2.1.3). Catalysed by aldehyde dehydrogenase (NAD+): Mjls_0080, Mjls_4776, Mjls_4961, Mjls_0207, Mjls_2580, Mjls_1989, Mjls_1763, Mjls_0298, Mjls_3689, Mjls_4040, Mjls_4144.
* (Indol-3-yl)acetamide => Indole-3-acetate. (Indol-3-yl)acetamide + H2O <=> Indole-3-acetate + Ammonia (R03096, EC 3.5.1.4). Catalysed by amidase: Mjls_3462, Mjls_2735, Mjls_1976, Mjls_5531, Mjls_5672.
* 3-Hydroxykynurenamine => 4,8-Dihydroxyquinoline. 3-Hydroxykynurenamine + Oxygen <=> 4,8-Dihydroxyquinoline + Ammonia + Hydrogen peroxide (R04907, EC 1.4.3.4). Catalysed by monoamine oxidase: Mjls_1526.
* 2-Oxoadipate => Glutaryl-CoA. 2-Oxoadipate + CoA + NAD+ <=> Glutaryl-CoA + CO2 + NADH + H+ (R01933, EC 1.2.1.-). Catalysed by dihydrolipoyl dehydrogenase: Mjls_0624.
* Glutaryl-CoA => Crotonoyl-CoA. Glutaryl-CoA + Electron-transferring flavoprotein <=> Crotonoyl-CoA + Reduced electron-transferring flavoprotein + CO2 (R02488, EC 1.3.8.6). Catalysed by glutaryl-CoA dehydrogenase: Mjls_4378.
* Crotonoyl-CoA => (S)-3-Hydroxybutanoyl-CoA. (S)-3-Hydroxybutanoyl-CoA <=> Crotonoyl-CoA + H2O (R03026, EC 4.2.1.17). Catalysed by enoyl-CoA hydratase: Mjls_4387, Mjls_3628, Mjls_2482, Mjls_1839; 3-hydroxyacyl-CoA dehydrogenase / enoyl-CoA hydratase / 3-hydroxybutyryl-CoA epimerase: Mjls_4875.
* (S)-3-Hydroxybutanoyl-CoA => Acetoacetyl-CoA. (S)-3-Hydroxybutanoyl-CoA + NAD+ <=> Acetoacetyl-CoA + NADH + H+ (R01975, EC 1.1.1.35). Catalysed by 3-hydroxyacyl-CoA dehydrogenase / enoyl-CoA hydratase / 3-hydroxybutyryl-CoA epimerase: Mjls_4875.
* Acetoacetyl-CoA => Acetyl-CoA. 2 Acetyl-CoA <=> CoA + Acetoacetyl-CoA (R00238, EC 2.3.1.9). Catalysed by acetyl-CoA C-acetyltransferase: Mjls_4705, Mjls_4876, Mjls_3119, Mjls_3235, Mjls_3850, Mjls_4383, Mjls_2819, Mjls_1739, Mjls_5063, Mjls_5075, Mjls_5018, Mjls_0231, Mjls_4151, Mjls_1761.
* 5-Hydroxykynurenamine => 4,6-Dihydroxyquinoline. 5-Hydroxykynurenamine + H2O + Oxygen <=> 4,6-Dihydroxyquinoline + Ammonia + Hydrogen peroxide + H2O (R04908, EC 1.4.3.4). Catalysed by monoamine oxidase: Mjls_1526.
* Serotonin => 5-Hydroxyindoleacetaldehyde. Serotonin + H2O + Oxygen <=> 5-Hydroxyindoleacetaldehyde + Ammonia + Hydrogen peroxide (R02908, EC 1.4.3.4). Catalysed by monoamine oxidase: Mjls_1526.
* 5-Hydroxyindoleacetaldehyde => 5-Hydroxyindoleacetate. 5-Hydroxyindoleacetaldehyde + NAD+ + H2O <=> 5-Hydroxyindoleacetate + H+ + NADH (R04903, EC 1.2.1.3). Catalysed by aldehyde dehydrogenase (NAD+): Mjls_0080, Mjls_4776, Mjls_4961, Mjls_0207, Mjls_2580, Mjls_1989, Mjls_1763, Mjls_0298, Mjls_3689, Mjls_4040, Mjls_4144.
* Tryptamine => Indole-3-acetaldehyde. Tryptamine + H2O + Oxygen <=> Indole-3-acetaldehyde + Ammonia + Hydrogen peroxide (R02173, EC 1.4.3.4). Catalysed by monoamine oxidase: Mjls_1526.

Name of this pathway: Tryptophan metabolism - Mycobacterium sp. JLS
KEGG pathway mjl00380
Class: Metabolism > Amino acid metabolism
